One subsystem of 1170318.3 (emmamglass/ProbioticsAndWomensHealth), a genome-scale metabolic model of Cutibacterium avidum 44067: 6 reactions and 11 genes.
The model file names no subsystems; reactions are grouped by the subsystem or pathway that their identifiers have in BiGG, VMH, KEGG or MetaCyc, so a group may be only a fragment of its pathway.
The model names genes by KEGG entries, such as pra:PALO_00975. These are probably homologs, not this organism's own genes.

- Malonyl-CoA + Pyruvate <=> Oxaloacetate + Acetyl-CoA in the cytosol. Malonyl-Coa:Pyruvate Carboxytransferase (EC 2.1.3.1), encoded by pra:PALO_00975 or pra:PALO_00965 or pra:PALO_00970 or pra:PALO_00960.
- Pyruvate + D-methylmalonyl-CoA <=> Oxaloacetate + Propionyl-CoA in the cytosol. (S)-2-Methyl-3-oxopropanoyl-CoA:pyruvate carboxyltransferase (EC 2.1.3.1), encoded by pra:PALO_00960.
- Propionyl-CoA + Phosphate <=> Propionyl phosphate + CoA in the cytosol. PTAALT-RXN (EC 2.3.1.-, 2.3.1.222, 2.3.1.8), encoded by alb:AEB_P3089.
- CoA + Propionyladenylate <=> AMP + H+ + Propionyl-CoA in the cytosol. Propionyladenylate:Coa Propionyltransferase (EC 6.2.1.1, 6.2.1.17), encoded by mpi:Mpet_1079 or acij:JS278_01937 or pra:PALO_06515.
- Propionate + ATP => Propionyladenylate + PPi in the cytosol. ATP:propanoate adenyltransferase (EC 6.2.1.1, 6.2.1.17), encoded by mpi:Mpet_1079 or acij:JS278_01937 or pra:PALO_06515.
- 2-Hydroxybutyrate + NAD <=> NADH + H+ + 2-Oxobutyrate in the cytosol. 2-Hydroxybutyrate:NAD+ oxidoreductase (EC 1.1.1.27), encoded by pra:PALO_01225 or pra:PALO_06620 or pra:PALO_01220.

Subsystem: Propanoate metabolism